Histidine metabolism in Lacticaseibacillus rhamnosus
Subsystem of Lactobacillus rhamnosus strain Lrh46 (Tjmoutinho/Lactobacillus), a genome-scale metabolic model of Lacticaseibacillus rhamnosus. It holds 15 reactions and 15 genes.
The model file names no subsystems; reactions are grouped by the subsystem or pathway that their identifiers have in BiGG, VMH, KEGG or MetaCyc, so a group may be only a fragment of its pathway.

1. 5-Amino-2-oxopentanoate:2-oxoglutarate aminotransferase (rxn02320_c), EC 2.6.1.9
   2-Oxoglutarate + L-histidinol-phosphate ⇌ L-Glutamate + imidazole acetol-phosphate  (cytosol)
   Genes: 47715_._281_._peg_._1044 or 47715_._281_._peg_._1055

2. N-Formyl-L-glutamate amidohydrolase (rxn00375_c), EC 3.5.1.68
   H2O + N-Formyl-L-glutamate ⇌ L-Glutamate + Formate  (cytosol)
   Genes: 47715_._281_._peg_._1806

3. N-Formimino-L-glutamate formiminohydrolase (rxn01639_c), EC 3.5.3.8
   L-Glutamate + Formamide → H2O + N-Formimino-L-glutamate  (cytosol)
   Genes: 47715_._281_._peg_._2979

4. 5-Formiminotetrahydrofolate:L-glutamate N-formiminotransferase (rxn01641_c), EC 2.1.2.5
   L-Glutamate + 5-Formiminotetrahydrofolate ⇌ Tetrahydrofolate + N-Formimino-L-glutamate  (cytosol)
   Genes: 47715_._281_._peg_._1421

5. N-Formyl-L-aspartate amidohydrolase (rxn00376_c), EC 3.5.1.15, 3.5.1.8
   H2O + N-Formyl-L-aspartate ⇌ L-Aspartate + Formate  (cytosol)
   Genes: 47715_._281_._peg_._70

6. 1-(5-phospho-D-ribosyl)-ATP:diphosphate phospho-alpha-D-ribosyl-transferase (rxn00789_c), EC 2.4.2.17
   ATP + PRPP → PPi + H+ + Phosphoribosyl-ATP  (cytosol)
   Genes: 47715_._281_._peg_._1045

7. Phosphoribosyl-ATP pyrophosphohydrolase (rxn02834_c), EC 3.6.1.31
   H2O + Phosphoribosyl-ATP → PPi + 2 H+ + Phosphoribosyl-AMP  (cytosol)
   Genes: (47715_._281_._peg_._1053 or 47715_._281_._peg_._1054) and 47715_._281_._peg_._1053

8. 1-(5-phospho-D-ribosyl)-AMP 1,6-hydrolase (rxn02835_c), EC 3.5.4.19
   H2O + Phosphoribosyl-AMP ⇌ phosphoribosylformiminoaicar-phosphate  (cytosol)
   Genes: (47715_._281_._peg_._1053 or 47715_._281_._peg_._1054) and 47715_._281_._peg_._1053

9. N-(5'-Phospho-D-ribosylformimino)-5-amino-1- (5''-phospho-D-ribosyl)-4-imidazolecarboxamide ketol-isomerase (rxn03175_c), EC 5.3.1.16
   H+ + phosphoribosylformiminoaicar-phosphate ⇌ phosphoribulosylformimino-AICAR-phosphate  (cytosol)
   Genes: 47715_._281_._peg_._1051

10. Imidazole-glycerol-3-phosphate synthase (rxn03135_c), EC 2.4.2.-, 4.1.3.-, 4.3.2.10
   L-Glutamine + phosphoribulosylformimino-AICAR-phosphate → L-Glutamate + 2 H+ + D-erythro-imidazol-glycerol-phosphate + AICAR  (cytosol)
   Genes: 47715_._281_._peg_._1052

11. D-erythro-1-(Imidazol-4-yl)glycerol 3-phosphate hydro-lyase (rxn02473_c), EC 4.2.1.19
   D-erythro-imidazol-glycerol-phosphate → H2O + imidazole acetol-phosphate  (cytosol)
   Genes: 47715_._281_._peg_._1049

12. L-Histidinol-phosphate phosphohydrolase (rxn02160_c), EC 3.1.3.15
   H2O + L-histidinol-phosphate → Phosphate + L-Histidinol  (cytosol)
   Genes: 47715_._281_._peg_._2877

13. L-Histidinol:NAD+ oxidoreductase (rxn02159_c), EC 1.1.1.23
   NAD + L-Histidinol ⇌ NADH + H+ + L-Histidinal  (cytosol)
   Genes: 47715_._281_._peg_._1047 or 47715_._281_._peg_._1047

14. L-Histidinal:NAD+ oxidoreductase (rxn00863_c), EC 1.1.1.23
   H2O + NAD + L-Histidinal → NADH + 2 H+ + L-Histidine  (cytosol)
   Genes: 47715_._281_._peg_._1047 or 47715_._281_._peg_._1047

15. beta-Alanyl-N(pai)-methyl-L-histidine hydrolase (rxn02353_c), EC 3.4.13.20, 3.4.13.5
   H2O + Anserine ⇌ beta-Alanine + 1-Methylhistidine  (cytosol)
   Genes: 47715_._281_._peg_._2473